One subsystem of EMBL GEMs Varibaculum cambriense DSM 15806, a genome-scale metabolic model of Varibaculum cambriense DSM 15806: 7 reactions and 10 genes.
The model file names no subsystems; reactions are grouped by the subsystem or pathway that their identifiers have in BiGG, VMH, KEGG or MetaCyc, so a group may be only a fragment of its pathway.

reaction | equation | compartment | EC | gene rule | PMID
Fumarase | Fumarate + H2O ⇌ L-Malate | cytosol | 4.2.1.2 | WP_051132122.1 | -
Malate dehydrogenase | L-Malate + NAD+ ⇌ H+ + NADH + Oxaloacetate | cytosol | 1.1.1.37 | F605_RS0100925 [WP_022864039_1] or F605_RS0102610 [WP_022864357_1] or cas3 [WP_040765046_1] | -
Citrate synthase | Acetyl-CoA + H2O + Oxaloacetate → Citrate + CoA + H+ | cytosol | 2.3.3.3 | F605_RS10325 [WP_022865132_1] | -
Aconitase | Citrate ⇌ Isocitrate | cytosol | 4.2.1.3 | acnA [WP_022863983_1] | -
Isocitrate dehydrogenase (NADP) | Isocitrate + NADP+ ⇌ 2-Oxoglutarate + CO2 + NADPH | cytosol | 1.1.1.42 | F605_RS0101705 [WP_022864185_1] | -
2 oxoglutarate decarboxylase | 2-Oxoglutarate + H+ → CO2 + Succinic semialdehyde | cytosol | 4.1.1.71 | F605_RS0106805 [WP_022865144_1] | -
Succinyl-CoA synthetase (ADP-forming) | ATP + CoA + Succinate ⇌ ADP + Phosphate + Succinyl-CoA | cytosol | 6.2.1.5 | sucD [WP_022864226_1] and sucC [WP_027723507_1] | -

Genes: acnA, F605_RS10325, WP_051132122.1, F605_RS0101705, F605_RS0100925, F605_RS0102610, cas3, F605_RS0106805, sucD, sucC

Subsystem: Citric Acid Cycle